Histidine metabolism in an organism or community that the file does not name
Subsystem of CP022561 (sDiegoMart/coralme), a genome-scale metabolic model of an organism or community that the file does not name. It holds 14 reactions and 17 genes.
The model file names no subsystems; reactions are grouped by the subsystem or pathway that their identifiers have in BiGG, VMH, KEGG or MetaCyc, so a group may be only a fragment of its pathway.

reaction | equation | compartment | EC | gene rule | PMID
ATPPRT: ATP phosphoribosyltransferase | ATP + 5-Phospho-alpha-D-ribose 1-diphosphate → Diphosphate + 1-(5-Phosphoribosyl)-ATP | cytosol | 2.4.2.17 | G_PA14_57800 and G_PA14_65250 | -
PRATPP: Phosphoribosyl-ATP pyrophosphatase | H2O + 1-(5-Phosphoribosyl)-ATP → H+ + Diphosphate + 1-(5-Phosphoribosyl)-AMP | cytosol | 3.6.1.31 | G_PA14_66950 | -
PRAMPC: Phosphoribosyl-AMP cyclohydrolase | H2O + 1-(5-Phosphoribosyl)-AMP → 1-(5-Phosphoribosyl)-5-[(5-phosphoribosylamino)methylideneamino]imidazole-4-carboxamide | cytosol | 3.5.4.19 | G_PA14_66940 | -
PRMICI: 1-(5-phosphoribosyl)-5-[(5-phosphoribosylamino)methylideneamino)imidazole-4-carboxamide isomerase | 1-(5-Phosphoribosyl)-5-[(5-phosphoribosylamino)methylideneamino]imidazole-4-carboxamide ⇌ 5-[(5-phospho-1-deoxyribulos-1-ylamino)methylideneamino]-1-(5-phosphoribosyl)imidazole-4-carboxamide | cytosol | 5.3.1.16 | G_PA14_67890 | -
IG3PS: Imidazole-glycerol-3-phosphate synthase | L-Glutamine + 5-[(5-phospho-1-deoxyribulos-1-ylamino)methylideneamino]-1-(5-phosphoribosyl)imidazole-4-carboxamide → L-Glutamate + H+ + 5-Amino-1-(5-Phospho-D-ribosyl)imidazole-4-carboxamide + D-erythro-1-(Imidazol-4-yl)glycerol 3-phosphate | cytosol | 2.4.2.-, 4.1.3.- | G_PA14_67880 and G_PA14_67920 | -
IGPDH: Imidazoleglycerol-phosphate dehydratase | D-erythro-1-(Imidazol-4-yl)glycerol 3-phosphate → H2O + 3-(Imidazol-4-yl)-2-oxopropyl phosphate | cytosol | 4.2.1.19 | G_PA14_67930 | -
HSTPT: Histidinol-phosphate transaminase | L-Glutamate + 3-(Imidazol-4-yl)-2-oxopropyl phosphate → 2-Oxoglutarate + L-Histidinol phosphate | cytosol | 2.6.1.9 | G_PA14_57770 | -
HISTP: Histidinol-phosphatase | H2O + L-Histidinol phosphate → Phosphate + L-Histidinol | cytosol | 3.1.3.15, 3.1.3.82, 3.1.3.83 | G_PA14_00070 or G_PA14_04380 | -
HISTD: Histidinol dehydrogenase | H2O + 2 Nicotinamide adenine dinucleotide + L-Histidinol → 3 H+ + 2 Nicotinamide adenine dinucleotide - reduced + L-Histidine | cytosol | 1.1.1.23 | G_PA14_57780 | -
HISDr: Histidase r | L-Histidine → Ammonium + Urocanate | cytosol | 4.3.1.3, 1.8.4.- | G_PA14_67320 | -
URCN: Urocanase | H2O + Urocanate → 4-Imidazolone-5-propanoate | cytosol | 4.2.1.49 | G_PA14_67350 | -
IZPN: Imidazolonepropionase | H2O + 4-Imidazolone-5-propanoate → H+ + N-Formimidoyl-L-glutamate | cytosol | 3.5.2.-, 3.5.2.7 | G_PA14_67250 | -
FORGLUIH2: N formimino L glutamate inimohydrolase | H2O + H+ + N-Formimidoyl-L-glutamate → Ammonium + N-Formyl-L-glutamate | cytosol | 3.5.3.13 | G_PA14_67440 | -
NFORGLUAH2: N Formyl L glutamate amidohydrolase | H2O + N-Formyl-L-glutamate → L-Glutamate + Formate | cytosol | 3.5.3.8 | G_PA14_67240 | -

Genes: G_PA14_57800, G_PA14_65250, G_PA14_67320, G_PA14_57780, G_PA14_00070, G_PA14_04380, G_PA14_57770, G_PA14_67880, G_PA14_67920, G_PA14_67930, G_PA14_67250, G_PA14_66940, G_PA14_66950, G_PA14_67890, G_PA14_67350, G_PA14_67240, G_PA14_67440